. (ModelSEED/MicrobiomeNotebooks): Reactions with no subsystem (part 1 of 2)
Organism: Bacteroides rodentium
265 reactions and 252 genes.

1. FACOAL160(ISO), EC 6.2.1.3
   ATP + CoA + fa6 => PPi + AMP + fa6coa  (cytosol)
   Genes: JCDIFE_00050 or JCDIFE_02655 or JCDIFE_03260 or JCDIFE_13025 or JCDIFE_15990

2. isohexadecanoyl-lipoteichoic acid synthesis (n=24), linked, unsubstituted, EC 2.7.8.12
   24 CDPglycerol + Diglucosyl-1,2 diisohexadecanoylglycerol <=> 24 CMP + 24 H+ + Isohexadecanoyllipoteichoic acid (n=24), linked, unsubstituted  (cytosol)
   Genes: JCDIFE_05425

3. isohexadecanoyl-lipoteichoic acid synthesis (n=24), linked, N-acetylglucosamine substituted, EC 2.7.8.-
   24 UDP-N-acetylglucosamine + Isohexadecanoyllipoteichoic acid (n=24), linked, unsubstituted <=> 24 UDP + Isohexadecanoyllipoteichoic acid (n=24), linked, N-acetyl-D-glucosamine  (cytosol)
   Genes: JCDIFE_07565 or JCDIFE_12245 or JCDIFE_16025 or JCDIFE_18630

4. [Acyl-carrier-protein] acetyltransferase
   CoA + Myristoyl-ACP <=> Myristoyl-CoA + ACP  (cytosol)
   Genes: JCDIFE_14945

5. stearyl-ACP:[acyl-carrier-protein] transferase, EC 2.3.1.3
   CoA + H+ + Octodecanoyl-ACP <=> strcoa + ACP  (cytosol)
   Genes: JCDIFE_10025

6. acyl-[acyl-carrier-protein] synthetase  (n-C16:1), EC 6.2.1.20
   ATP + ACP + hexadecenoate => PPi + AMP + 2 H+ + Hexadecenoyl-ACP  (cytosol)
   Genes: JCDIFE_05410

7. laurate-[acyl-carrier-protein] ligase, EC 6.2.1.20
   ATP + ddca + ACP => PPi + AMP + H+ + Dodecanoyl-ACP  (cytosol)
   Genes: JCDIFE_05410

8. glycerol-3-phosphate acyltransferase (C12:0), EC 2.3.1.15
   Glycerol-3-phosphate + Dodecanoyl-ACP => ACP + 1-dodecanoyl-sn-glycerol 3-phosphate  (cytosol)
   Genes: JCDIFE_05410

9. acyl-[acyl-carrier-protein] synthetase  (n-C14:1), EC 6.2.1.20
   ATP + ACP + tetradecenoate => PPi + AMP + 2 H+ + Tetradecenoyl-ACP  (cytosol)
   Genes: JCDIFE_05410

10. glycerol-3-phosphate acyltransferase (C14:1), EC 2.3.1.15
   2 H+ + Glycerol-3-phosphate + Tetradecenoyl-ACP => ACP + 1-tetradec-7-enoyl-sn-glycerol 3-phosphate  (cytosol)
   Genes: JCDIFE_05410

11. GramNegativeBiomass
   0.0332 DNA + 0.6256 Protein + 0.2202 mRNA + 0.00548423 CoM + 0.00548423 5-O-({[(2S)-1-{[(1S)-1-carboxylato-4-{[(1S)-1-carboxylato-4-{[(1S)-1,3-dicarboxylatopropyl]amino}-4-oxobutyl]amino}-4-oxobutyl]amino}-1-oxopropan-2-yl]oxy}phosphinato)-1-deoxy-1-(8-hydroxy-2,4-dioxo-2H-pyrimido[4,5-b]quinolin-3-id-10(4H)-yl)-D-ribitol + 0.00548423 Calomide + 0.00548423 HTP + 0.00548423 Tetrahydrofolate + 0.00548423 Acetyl-CoA + 0.00548423 CoA + 0.00548423 NAD + 0.00548423 NADH + 0.00548423 NADP + 0.00548423 NADPH + 0.00548423 Succinyl-CoA + 0.00548423 methanofuran b + 0.00548423 Putrescine + 0.00548423 Spermidine + 0.00548423 ACP + 0.0106068 2,3-bis-O-geranylgeranyl-sn-glycero-1-phosphoethanolamine + 0.0106068 (2S)-2,3-bis{[(3R,7R,11R)-3,7,11,15-tetramethylhexadecyl]oxy}propyl (1S,2R,3S,4S,5R,6R)-2,3,4,6-tetrahydroxy-5-(phosphonatooxy)cyclohexyl phosphate + 0.0106068 2,3-O-diphytanyl-sn-glycero-1-phospho-myo-inositol + 0.0106068 2,3-O-phytanyl-sn-glycero-1-phosphoethanolamine + 0.0106068 (2S,8S,12E,16E,20E)-2-azaniumyl-13,17,21,25-tetramethyl-5-oxido-8-{[(2E,6E,10E)-3,7,11,15-tetramethylhexadeca-2,6,10,14-tetraen-1-yl]oxy}-4,6,10-trioxa-5-phosphahexacosa-12,16,20,24-tetraen-1-oate 5-oxide + 0.0106068 (2S,8S,13R,17R,21R)-2-azaniumyl-13,17,21,25-tetramethyl-5-oxido-8-{[(3R,7R,11R)-3,7,11,15-tetramethylhexadecyl]oxy}-4,6,10-trioxa-5-phosphahexacosan-1-oate 5-oxide + 0.00432681 UDP-glucose + 0.00432681 UDP-galactose + 0.00432681 UDP-N-acetyl-D-galactosamine + 0.00432681 UDPglucuronate + 40 ATP + 40 H2O => 0.00548423 Dimethylbenzimidazole + 0.00548423 Cobinamide + 39.9945 ADP + 0.00548423 apo-ACP + 39.9945 Phosphate + 40 H+ + Biomass  (cytosol)

12. isohexadecanoyl-Phosphatidylglycerophosphate phosphohydrolase, EC 3.1.3.27
   H2O + Diisohexadecanoylphosphatidylglycerophosphate => Phosphate + H+ + Diisohexadecanoylphosphatidylglycerol  (cytosol)
   Genes: JCDIFE_19055

13. aminopeptidase, EC 3.4.13.18
   H2O + gly-asp-L <=> Glycine + L-Aspartate  (cytosol)
   Genes: JCDIFE_06320 or JCDIFE_13620

14. Gly-Phe aminopeptidase, EC 3.4.11.2
   H2O + Gly-Phe <=> Glycine + L-Phenylalanine  (cytosol)
   Genes: JCDIFE_06320 or JCDIFE_13620

15. aminopeptidase, EC 3.4.13.18
   H2O + L-alanylglycine <=> Glycine + L-Alanine  (cytosol)
   Genes: JCDIFE_06320 or JCDIFE_13620

16. Gly-Try aminopeptidase, EC 3.4.11.2
   H2O + Gly-Tyr <=> Glycine + L-Tyrosine  (cytosol)
   Genes: JCDIFE_06320 or JCDIFE_13620

17. aminopeptidase, EC 3.4.13.18
   H2O + Gly-Gln <=> Glycine + L-Glutamine  (cytosol)
   Genes: JCDIFE_06320 or JCDIFE_13620

18. Gly-Cys aminopeptidase, EC 3.4.11.2
   H2O + Gly-Cys <=> Glycine + L-Cysteine  (cytosol)
   Genes: JCDIFE_06320 or JCDIFE_13620

19. methionyl aminopeptidase
   H2O + gly-glu-L <=> L-Glutamate + Glycine  (cytosol)
   Genes: JCDIFE_06320 or JCDIFE_13620

20. 10-Formyltetrahydrofolate:L-glutamate ligase (ADP-forming), EC 6.3.2.12, 6.3.2.17
   ATP + L-Glutamate + 10-Formyltetrahydrofolate => ADP + Phosphate + H+ + 10-Formyl-THF-L-glutamate  (cytosol)
   Genes: JCDIFE_17150 and JCDIFE_17150

21. Protein synthesis (B. subtilis)
   0.760143 L-Alanine + 27.7021 H2O + 35.617 ATP + 0.437749 L-Arginine + 0.356744 L-Asparagine + 0.356744 L-Aspartate + 0.135503 L-Cysteine + 0.38947 L-Glutamine + 0.38947 L-Glutamate + 0.9066 Glycine + 0.140237 L-Histidine + 0.429905 L-Isoleucine + 0.666697 L-Leucine + 0.507799 L-Lysine + 0.227461 L-Methionine + 0.274117 L-Phenylalanine + 0.327128 L-Proline + 0.319284 L-Serine + 0.375405 L-Threonine + 0.0841142 L-Tryptophan + 0.204066 L-Tyrosine + 0.626262 L-Valine => Protein + 35.617 ADP + 35.617 Phosphate + 35.617 H+  (cytosol)
   Genes: JCDIFE_00070 and JCDIFE_06285 and JCDIFE_06225 and JCDIFE_06195 and JCDIFE_01405 and JCDIFE_06200 and JCDIFE_06345 and (JCDIFE_01420 or JCDIFE_12680) and JCDIFE_21070 and JCDIFE_06155 and JCDIFE_06165 and JCDIFE_12965 and JCDIFE_10905 and JCDIFE_05370 and JCDIFE_09765 and JCDIFE_06335 and JCDIFE_06220 and JCDIFE_13370 and JCDIFE_20105 and JCDIFE_16485 and JCDIFE_06245 and JCDIFE_01400 and JCDIFE_06150 and JCDIFE_06260 and JCDIFE_15605 and JCDIFE_08185 and JCDIFE_19145 and JCDIFE_03915 and JCDIFE_17520 and JCDIFE_11625 and JCDIFE_09770 and JCDIFE_06295 and JCDIFE_06240 and JCDIFE_01505 and JCDIFE_12960 and JCDIFE_15850 and JCDIFE_00410 and JCDIFE_06330 and JCDIFE_09775 and JCDIFE_06215 and JCDIFE_01610 and JCDIFE_06960 and JCDIFE_06355 and JCDIFE_04355 and JCDIFE_03095 and JCDIFE_03370 and JCDIFE_00065 and JCDIFE_06340 and JCDIFE_06230 and JCDIFE_01930 and JCDIFE_12950 and JCDIFE_06160 and JCDIFE_02795 and JCDIFE_03235 and JCDIFE_06280 and JCDIFE_06275 and JCDIFE_01410 and JCDIFE_06255 and JCDIFE_06250 and JCDIFE_06105 and JCDIFE_20620 and JCDIFE_15855 and JCDIFE_06265 and JCDIFE_06210 and JCDIFE_06300 and JCDIFE_14990 and JCDIFE_06270 and JCDIFE_06235 and JCDIFE_06310 and JCDIFE_08455 and JCDIFE_06085 and JCDIFE_06290 and JCDIFE_00075 and JCDIFE_06305

22. methionyl aminopeptidase
   H2O + ala-L-glu-L <=> L-Glutamate + L-Alanine  (cytosol)
   Genes: JCDIFE_06320 or JCDIFE_13620

23. methionyl aminopeptidase
   H2O + ala-L-Thr-L <=> L-Alanine + L-Threonine  (cytosol)
   Genes: JCDIFE_06320 or JCDIFE_13620

24. aminopeptidase, EC 3.4.13.18
   H2O + ala-L-asp-L <=> L-Alanine + L-Aspartate  (cytosol)
   Genes: JCDIFE_06320 or JCDIFE_13620

25. aminopeptidase, EC 3.4.13.18
   H2O + Ala-His <=> L-Alanine + L-Histidine  (cytosol)
   Genes: JCDIFE_06320 or JCDIFE_13620

26. methionyl aminopeptidase
   H2O + H+ + met-L-ala-L <=> L-Alanine + L-Methionine  (cytosol)
   Genes: JCDIFE_06320 or JCDIFE_13620

27. L-methionine:thioredoxin-disulfide S-oxidoreductase [L-methionine (R)-S-oxide-forming], EC 1.8.4.14
   H2O + L-Methionine + trdox <=> trdrd + L-Methionine (R)-S-oxide  (cytosol)
   Genes: JCDIFE_09550

28. O3-acetyl-L-serine:thiosulfate 2-amino-2-carboxyethyltransferase (reducing, L-cysteine-forming), EC 2.5.1.47, 2.5.1.49
   H2S2O3 + O-Acetyl-L-serine + trdrd => Acetate + H+ + Sulfite + L-Cysteine + trdox  (cytosol)
   Genes: JCDIFE_03740 or JCDIFE_20675

29. 7-mercaptoheptanoate synthase
   7-oxoheptanoic acid + NADH + H+ + L-Cysteine => 7-mercaptoheptanoic acid + NAD + L-Serine  (cytosol)

30. isohexadecanoyl-CDPdiacylglycerol-serine O-phosphatidyltransferase, EC 2.7.8.8
   L-Serine + CDP-1,2-diisohexadecanoylglycerol => CMP + 2 H+ + Diisohexadecanoylphosphatidylserine  (cytosol)
   Genes: JCDIFE_08320

31. isohexadecanoyl-phosphatidylserine decarboxylase, EC 4.1.1.65
   2 H+ + Diisohexadecanoylphosphatidylserine => CO2 + Diisohexadecanoylphosphatidylethanolamine  (cytosol)
   Genes: JCDIFE_08325

32. isotetradecanoyl-CDPdiacylglycerol-serine O-phosphatidyltransferase, EC 2.7.8.8
   L-Serine + CDP-1,2-diisotetradecanoylglycerol => CMP + 2 H+ + Diisotetradecanoylphosphatidylserine  (cytosol)
   Genes: JCDIFE_08320

33. isotetradecanoyl-phosphatidylserine decarboxylase, EC 4.1.1.65
   2 H+ + Diisotetradecanoylphosphatidylserine => CO2 + Diisotetradecanoylphosphatidylethanolamine  (cytosol)
   Genes: JCDIFE_08325

34. Phosphatidylserine syntase (n-C14:0), EC 2.7.8.8
   L-Serine + CDP-1,2-ditetradecanoylglycerol => CMP + 2 H+ + phosphatidylserine ditetradecanoyl  (cytosol)
   Genes: JCDIFE_08320

35. Phosphatidylserine decarboxylase (n-C14:0), EC 4.1.1.65
   2 H+ + phosphatidylserine ditetradecanoyl => CO2 + phosphatidylethanolamine ditetradecanoyl  (cytosol)
   Genes: JCDIFE_08325

36. Phosphatidylserine syntase (n-C16:1), EC 2.7.8.8
   L-Serine + CDP-1,2-dihexadec-9-enoylglycerol => CMP + 2 H+ + phosphatidylserine dihexadec-9-enoyl  (cytosol)
   Genes: JCDIFE_08320

37. Phosphatidylserine decarboxylase (n-C16:1), EC 4.1.1.65
   2 H+ + phosphatidylserine dihexadec-9-enoyl => CO2 + phosphatidylethanolamine dihexadec-9enoyl  (cytosol)
   Genes: JCDIFE_08325

38. anteisopentadecanoyl-CDPdiacylglycerol-serine O-phosphatidyltransferase, EC 2.7.8.8
   L-Serine + CDP-1,2-dianteisopentadecanoylglycerol => CMP + 2 H+ + Dianteisopentadecanoylphosphatidylserine  (cytosol)
   Genes: JCDIFE_08320

39. anteisopentadecanoyl-phosphatidylserine decarboxylase, EC 4.1.1.65
   2 H+ + Dianteisopentadecanoylphosphatidylserine => CO2 + Dianteisopentadecanoylphosphatidylethanolamine  (cytosol)
   Genes: JCDIFE_08325

40. anteisoheptadecanoyl-CDPdiacylglycerol-serine O-phosphatidyltransferase, EC 2.7.8.8
   L-Serine + CDP-1,2-dianteisoheptadecanoylglycerol => CMP + 2 H+ + Dianteisoheptadecanoylphosphatidylserine  (cytosol)
   Genes: JCDIFE_08320

41. anteisoheptadecanoyl-phosphatidylserine decarboxylase, EC 4.1.1.65
   2 H+ + Dianteisoheptadecanoylphosphatidylserine => CO2 + Dianteisoheptadecanoylphosphatidylethanolamine  (cytosol)
   Genes: JCDIFE_08325

42. Phosphatidylserine syntase (n-C18:0), EC 2.7.8.8
   L-Serine + CDP-1,2-dioctadecanoylglycerol => CMP + 2 H+ + phosphatidylserine dioctadecanoyl  (cytosol)
   Genes: JCDIFE_08320

43. Phosphatidylserine decarboxylase (n-C18:0), EC 4.1.1.65
   2 H+ + phosphatidylserine dioctadecanoyl => CO2 + phosphatidylethanolamine dioctadecanoyl  (cytosol)
   Genes: JCDIFE_08325

44. Phosphatidylserine syntase (n-C12:0), EC 2.7.8.8
   L-Serine + CDP-1,2-didodecanoylglycerol => CMP + 2 H+ + phosphatidylserine didodecanoyl  (cytosol)
   Genes: JCDIFE_08320

45. Phosphatidylserine decarboxylase (n-C12:0), EC 4.1.1.65
   2 H+ + phosphatidylserine didodecanoyl => CO2 + phosphatidylethanolamine didodecanoyl  (cytosol)
   Genes: JCDIFE_08325

46. isopentadecanoyl-CDPdiacylglycerol-serine O-phosphatidyltransferase, EC 2.7.8.8
   L-Serine + CDP-1,2-diisopentadecanoylglycerol => CMP + 2 H+ + Diisopentadecanoylphosphatidylserine  (cytosol)
   Genes: JCDIFE_08320

47. isopentadecanoyl-phosphatidylserine decarboxylase, EC 4.1.1.65
   2 H+ + Diisopentadecanoylphosphatidylserine => CO2 + Diisopentadecanoylphosphatidylethanolamine  (cytosol)
   Genes: JCDIFE_08325

48. isoheptadecanoyl-CDPdiacylglycerol-serine O-phosphatidyltransferase, EC 2.7.8.8
   L-Serine + CDP-1,2-diisoheptadecanoylglycerol => CMP + 2 H+ + Diisoheptadecanoylphosphatidylserine  (cytosol)
   Genes: JCDIFE_08320

49. isoheptadecanoyl-phosphatidylserine decarboxylase, EC 4.1.1.65
   2 H+ + Diisoheptadecanoylphosphatidylserine => CO2 + Diisoheptadecanoylphosphatidylethanolamine  (cytosol)
   Genes: JCDIFE_08325

50. Phosphatidylserine syntase (n-C18:1), EC 2.7.8.8
   L-Serine + CDP-1,2-dioctadec-11-enoylglycerol => CMP + 2 H+ + phosphatidylserine dioctadec-11-enoyl  (cytosol)
   Genes: JCDIFE_08320

51. Phosphatidylserine decarboxylase (n-C18:1), EC 4.1.1.65
   2 H+ + phosphatidylserine dioctadec-11-enoyl => CO2 + phosphatidylethanolamine dioctadec-11-enoyl  (cytosol)
   Genes: JCDIFE_08325

52. Glycerophosphodiester phosphodiesterase (Glycerophosphoserine), EC 3.1.4.46
   H2O + Glycerophosphoserine <=> L-Serine + H+ + Glycerol-3-phosphate  (cytosol)
   Genes: JCDIFE_03685 or JCDIFE_16215

53. Phosphatidylserine syntase (n-C14:1), EC 2.7.8.8
   L-Serine + CDP-1,2-ditetradec-7-enoylglycerol => CMP + 2 H+ + phosphatidylserine ditetradec-7-enoyl  (cytosol)
   Genes: JCDIFE_08320

54. Phosphatidylserine decarboxylase (n-C14:1), EC 4.1.1.65
   2 H+ + phosphatidylserine ditetradec-7-enoyl => CO2 + phosphatidylethanolamine ditetradec-7-enoyl  (cytosol)
   Genes: JCDIFE_08325

55. Phosphatidylserine syntase (n-C16:0), EC 2.7.8.8
   L-Serine + CDP-1,2-dihexadecanoylglycerol => CMP + 2 H+ + phosphatidylserine dihexadecanoyl  (cytosol)
   Genes: JCDIFE_08320

56. Phosphatidylserine decarboxylase (n-C16:0), EC 4.1.1.65
   2 H+ + phosphatidylserine dihexadecanoyl => CO2 + phosphatidylethanolamine dihexadecanoyl  (cytosol)
   Genes: JCDIFE_08325

57. glycerol-3-phosphate acyltransferase (C16:0), EC 2.3.1.15
   2 H+ + Glycerol-3-phosphate + Palmitoyl-ACP => ACP + 1-hexadecanoyl-sn-glycerol 3-phosphate  (cytosol)
   Genes: JCDIFE_05410

58. hydrogen peroxide reductase (thioredoxin), EC 1.11.1.-
   H2O2 + trdrd => 2 H2O + trdox  (cytosol)
   Genes: JCDIFE_11750

59. aminopeptidase, EC 3.4.13.18
   H2O + Gly-Met <=> Glycine + L-Methionine  (cytosol)
   Genes: JCDIFE_06320 or JCDIFE_13620

60. Gly-Leu aminopeptidase, EC 3.4.11.2
   H2O + Gly-Leu <=> Glycine + L-Leucine  (cytosol)
   Genes: JCDIFE_06320 or JCDIFE_13620

61. methionyl aminopeptidase
   H2O + gly-asn-L <=> Glycine + L-Asparagine  (cytosol)
   Genes: JCDIFE_06320 or JCDIFE_13620

62. Sulfate adenyltransferase
   H2O + ATP + GTP + Sulfate => Phosphate + PPi + GDP + H+ + APS  (cytosol)
   Genes: JCDIFE_17980 and JCDIFE_17970

63. succinate dehyrdogenase
   FADH2 + Ubiquinone-8 => FAD + H+ + Ubiquinol-8  (cytosol)
   Genes: JCDIFE_03655 and JCDIFE_03660

64. 1-tetradecanoyl-sn-glycerol 3-phosphate O-acyltransferase (n-C14:0), EC 2.3.1.51
   H+ + Myristoyl-ACP + 1-tetradecanoyl-sn-glycerol 3-phosphate => ACP + 1,2-ditetradecanoyl-sn-glycerol 3-phosphate  (cytosol)
   Genes: JCDIFE_18915

65. CDP-diacylglycerol synthetase (n-C14:0), EC 2.7.7.41
   CTP + 1,2-ditetradecanoyl-sn-glycerol 3-phosphate => PPi + H+ + CDP-1,2-ditetradecanoylglycerol  (cytosol)
   Genes: JCDIFE_08570

66. Lactose galactohydrolase, EC 3.2.1.108, 3.2.1.23
   H2O + LACT <=> D-Glucose + Galactose  (cytosol)
   Genes: JCDIFE_00110 or JCDIFE_00160 or JCDIFE_00190 or JCDIFE_02300 or JCDIFE_02335 or JCDIFE_02340 or JCDIFE_02345 or JCDIFE_02850 or JCDIFE_03160 or JCDIFE_04750 or JCDIFE_04995 or JCDIFE_05100 or JCDIFE_05110 or JCDIFE_05140 or JCDIFE_05230 or JCDIFE_05990 or JCDIFE_07110 or JCDIFE_10800 or JCDIFE_12830 or JCDIFE_14065 or JCDIFE_20230

67. D-glucose aldose-ketose-isomerase, EC 5.3.1.5
   D-Glucose <=> D-Fructose  (cytosol)
   Genes: JCDIFE_14960

68. ATP:D-fructose 6-phosphotransferase, EC 2.7.1.1, 2.7.1.4
   ATP + D-Fructose => ADP + H+ + D-fructose-6-phosphate  (cytosol)
   Genes: JCDIFE_05040 or JCDIFE_20445

69. D-mannose-6-phosphate aldose-ketose-isomerase, EC 5.3.1.8
   D-mannose-6-phosphate <=> D-fructose-6-phosphate  (cytosol)
   Genes: JCDIFE_18035 or JCDIFE_18035

70. D-glucose-6-phosphate aldose-ketose-isomerase, EC 5.3.1.9
   D-glucose-6-phosphate <=> D-fructose-6-phosphate  (cytosol)
   Genes: JCDIFE_21080

71. beta-glucosidase (methyl-alpha-D-glucoside), EC 3.2.1.21
   H2O + alpha-Methyl-D-glucoside <=> D-Glucose + Methanol  (cytosol)
   Genes: JCDIFE_02220 or JCDIFE_02560 or JCDIFE_02585 or JCDIFE_04565 or JCDIFE_04650 or JCDIFE_05080 or JCDIFE_05640 or JCDIFE_05660 or JCDIFE_05665 or JCDIFE_05995 or JCDIFE_07445 or JCDIFE_09310 or JCDIFE_09315 or JCDIFE_11270 or JCDIFE_12885 or JCDIFE_12890 or JCDIFE_19205

72. beta-glucosidase, EC 3.2.1.21
   H2O + beta-Methylglucoside <=> D-Glucose + Methanol  (cytosol)
   Genes: JCDIFE_02220 or JCDIFE_02560 or JCDIFE_02585 or JCDIFE_04565 or JCDIFE_04650 or JCDIFE_05080 or JCDIFE_05640 or JCDIFE_05660 or JCDIFE_05665 or JCDIFE_05995 or JCDIFE_07445 or JCDIFE_09310 or JCDIFE_09315 or JCDIFE_11270 or JCDIFE_12885 or JCDIFE_12890 or JCDIFE_19205

73. Amylomaltase (maltohexaose), EC 2.4.1.25
   Maltose + Maltohexaose <=> D-Glucose + Maltoheptaose  (cytosol)
   Genes: JCDIFE_00020

74. diacylglycerol kinase (n-C14:1), EC 2.7.1.107
   ATP + 1,2-Diacyl-sn-glycerol ditetradec-7-enoyl => ADP + 1,2-ditetradec-7-enoyl-sn-glycerol 3-phosphate  (cytosol)
   Genes: JCDIFE_15905

75. CDP-diacylglycerol synthetase (n-C14:1), EC 2.7.7.41
   CTP + 1,2-ditetradec-7-enoyl-sn-glycerol 3-phosphate => PPi + H+ + CDP-1,2-ditetradec-7-enoylglycerol  (cytosol)
   Genes: JCDIFE_08570

76. anteisoheptadecanoyl-Diacylglycerol kinase, EC 2.7.1.107
   ATP + 1,2-Dianteisoheptadecanoyl-sn-glycerol <=> ADP + 1,2-dianteisoheptadecanoyl-sn-glycerol 3-phosphate  (cytosol)
   Genes: JCDIFE_15905

77. anteisoheptadecanoyl-phosphatidate cytidylyltransferase, EC 2.7.7.41
   CTP + 1,2-dianteisoheptadecanoyl-sn-glycerol 3-phosphate => PPi + H+ + CDP-1,2-dianteisoheptadecanoylglycerol  (cytosol)
   Genes: JCDIFE_08570

78. 6-methyl-trans-oct-2-enoyl-ACP:NAD+ oxidoreductase (A-specific), EC 1.3.1.0
   NADH + H+ + 6-methyl-trans-oct-2-enoyl-ACP => NAD + 6-methyl-octanoyl-ACP  (cytosol)
   Genes: JCDIFE_08920

79. Glycerophosphodiester phosphodiesterase (Glycerophosphoglycerol), EC 3.1.4.46
   H2O + Glycerophosphoglycerol => H+ + Glycerol-3-phosphate + Glycerol  (cytosol)
   Genes: JCDIFE_03685 or JCDIFE_16215

80. 12-methyl-trans-tetra-dec-2-enoyl-ACP:NAD+ oxidoreductase (A-specific), EC 1.3.1.0
   NADH + H+ + 12-methyl-trans-tetra-dec-2-enoyl-ACP => NAD + 12-methyl-tetra-decanoyl-ACP  (cytosol)
   Genes: JCDIFE_08920

81. 13-methyl-3-oxo-tetra-decanoyl-ACP:NADP+ oxidoreductase, EC 1.1.1.0
   NADPH + H+ + 13-methyl-3-oxo-tetra-decanoyl-ACP <=> NADP + 13-methyl-3-hydroxy-tetra-decanoyl-ACP  (cytosol)
   Genes: JCDIFE_06630

82. ATP:L-selenomethione S-adenosyltransferase, EC 2.5.1.6
   H2O + ATP + Selenomethionine => Phosphate + PPi + H+ + Se-Adenosylselenomethionine  (cytosol)
   Genes: JCDIFE_04110

83. 8-methyl-3-oxo-nonanoyl-ACP:NADP+ oxidoreductase, EC 1.1.1.0
   NADPH + H+ + 8-methyl-3-oxo-nonanoyl-ACP <=> NADP + 8-methyl-3-hydroxy-nonanoyl-ACP  (cytosol)
   Genes: JCDIFE_06630

84. NAD kinase (dTTP), EC 2.7.1.23
   NAD + TTP => NADP + H+ + dTDP  (cytosol)
   Genes: JCDIFE_00695

85. methionyl aminopeptidase
   H2O + gly-pro-L => Glycine + L-Proline  (cytosol)
   Genes: JCDIFE_06320 or JCDIFE_13620

86. phosphatidylglycerol phosphate phosphatase (n-C16:1), EC 3.1.3.27
   H2O + Phosphatidylglycerophosphate dihexadec-9-enoyl => Phosphate + H+ + Phosphatidylglycerol dihexadec-9-enoyl  (cytosol)
   Genes: JCDIFE_19055

87. FACOAL150(anteiso), EC 6.2.1.3
   ATP + CoA + fa4 => PPi + AMP + fa4coa  (cytosol)
   Genes: JCDIFE_00050 or JCDIFE_02655 or JCDIFE_03260 or JCDIFE_13025 or JCDIFE_15990

88. UDP-N-acetyl-D-mannosaminuronic acid transferase
   Undecaprenyl diphospho N-acetyl-glucosamine + UDP-N-acetyl-D-mannosaminouronate <=> UDP + Undecaprenyl-diphospho-N-acetylglucosamine-N-acetylmannosaminuronate  (cytosol)
   Genes: JCDIFE_12355

89. N-Acetyl-D-glucosamine(anhydrous)N-Acetylmuramyl-tetrapeptide beta -1,4-N-acetylglucosaminidase
   H2O + N-Acetyl-D-glucosamine(anhydrous)N-Acetylmuramyl-tetrapeptide <=> N-Acetyl-D-glucosamine + 1,6-anhydrous-N-Acetylmuramyl-tetrapeptide  (cytosol)
   Genes: JCDIFE_06980 or JCDIFE_10620

90. anhydrous-N-Acetylmuramyl-tetrapeptide amidase
   H2O + 1,6-anhydrous-N-Acetylmuramyl-tetrapeptide <=> L-alanine-D-glutamate-meso-2,6-diaminoheptanedioate-D-alanine + 1,6-anhydrous-N-Acetylmuramate  (cytosol)
   Genes: JCDIFE_02510 or JCDIFE_04065 or JCDIFE_07615 or JCDIFE_10630 or JCDIFE_11180 or JCDIFE_16165 or JCDIFE_16415 or JCDIFE_16610 or JCDIFE_16780 or JCDIFE_17645 or JCDIFE_21220

91. N-Acetyl-D-glucosamine(anhydrous)N-Acetylmuramyl-tetrapeptide amidase
   H2O + N-Acetyl-D-glucosamine(anhydrous)N-Acetylmuramyl-tetrapeptide <=> L-alanine-D-glutamate-meso-2,6-diaminoheptanedioate-D-alanine + N-Acetyl-D-glucosamine(anhydrous)N-Acetylmuramic acid  (cytosol)
   Genes: JCDIFE_02510 or JCDIFE_04065 or JCDIFE_07615 or JCDIFE_10630 or JCDIFE_11180 or JCDIFE_16165 or JCDIFE_16415 or JCDIFE_16610 or JCDIFE_16780 or JCDIFE_17645 or JCDIFE_21220

92. N-Acetyl-D-glucosamine(anhydrous)N-Acetylmuramyl-tripeptide amidase
   H2O + N-Acetyl-D-glucosamine(anhydrous)N-Acetylmuramyl-tripeptide <=> L-alanine-D-glutamate-meso-2,6-diaminoheptanedioate + N-Acetyl-D-glucosamine(anhydrous)N-Acetylmuramic acid  (cytosol)
   Genes: JCDIFE_02510 or JCDIFE_04065 or JCDIFE_07615 or JCDIFE_10630 or JCDIFE_11180 or JCDIFE_16165 or JCDIFE_16415 or JCDIFE_16610 or JCDIFE_16780 or JCDIFE_17645 or JCDIFE_21220

93. anhydrous-N-Acetylmuramyl-tripeptide amidase
   H2O + 1,6-anhydrous-N-Acetylmuramyl-tripeptide <=> L-alanine-D-glutamate-meso-2,6-diaminoheptanedioate + 1,6-anhydrous-N-Acetylmuramate  (cytosol)
   Genes: JCDIFE_02510 or JCDIFE_04065 or JCDIFE_07615 or JCDIFE_10630 or JCDIFE_11180 or JCDIFE_16165 or JCDIFE_16415 or JCDIFE_16610 or JCDIFE_16780 or JCDIFE_17645 or JCDIFE_21220

94. 1,6-anhydrous-N-Acetylmuramate kinase
   H2O + ATP + 1,6-anhydrous-N-Acetylmuramate => ADP + MurNAc 6-phosphate  (cytosol)
   Genes: JCDIFE_09975 or JCDIFE_09975

95. isopentadecanoyl-Diacylglycerol kinase, EC 2.7.1.107
   ATP + 1,2-Diisopentadecanoyl-sn-glycerol <=> ADP + 1,2-diisopentadecanoyl-sn-glycerol 3-phosphate  (cytosol)
   Genes: JCDIFE_15905

96. isopentadecanoyl-phosphatidate cytidylyltransferase, EC 2.7.7.41
   CTP + 1,2-diisopentadecanoyl-sn-glycerol 3-phosphate => PPi + H+ + CDP-1,2-diisopentadecanoylglycerol  (cytosol)
   Genes: JCDIFE_08570

97. 8-methyl-trans-dec-2-enoyl-ACP:NAD+ oxidoreductase (A-specific), EC 1.3.1.0
   NADH + H+ + 8-methyl-trans-dec-2-enoyl-ACP => NAD + 8-methyl-decanoyl-ACP  (cytosol)
   Genes: JCDIFE_08920

98. diacylglycerol kinase (n-C18:1), EC 2.7.1.107
   ATP + 1,2-Diacyl-sn-glycerol dioctadec-11-enoyl <=> ADP + 1,2-dioctadec-11-enoyl-sn-glycerol 3-phosphate  (cytosol)
   Genes: JCDIFE_15905

99. CDP-diacylglycerol synthetase (n-C18:1), EC 2.7.7.41
   CTP + 1,2-dioctadec-11-enoyl-sn-glycerol 3-phosphate => PPi + H+ + CDP-1,2-dioctadec-11-enoylglycerol  (cytosol)
   Genes: JCDIFE_08570

100. diacylglycerol kinase (n-C16:0), EC 2.7.1.107
   ATP + 1,2-Diacyl-sn-glycerol dihexadecanoyl => ADP + 1,2-dihexadecanoyl-sn-glycerol 3-phosphate  (cytosol)
   Genes: JCDIFE_15905

101. CDP-diacylglycerol synthetase (n-C16:0), EC 2.7.7.41
   CTP + 1,2-dihexadecanoyl-sn-glycerol 3-phosphate => PPi + H+ + CDP-1,2-dihexadecanoylglycerol  (cytosol)
   Genes: JCDIFE_08570

102. 14-methyl-trans-pentadec-2-enoyl-ACP:NAD+ oxidoreductase (A-specific), EC 1.3.1.0
   NADH + H+ + 14-methyl-trans-pentadec-2-enoyl-ACP => NAD + 14-methyl-pentadecanoyl-ACP  (cytosol)
   Genes: JCDIFE_08920

103. 4-methyl-3-oxo-pentanoyl-ACP:NADP+ oxidoreductase, EC 1.1.1.0
   NADPH + H+ + 4-methyl-3-oxo-pentanoyl-ACP <=> NADP + 4-methyl-3-hydroxy-pentanoyl-ACP  (cytosol)
   Genes: JCDIFE_06630

104. 13-methyl-trans-tetra-dec-2-enoyl-ACP:NAD+ oxidoreductase (A-specific), EC 1.3.1.0
   NADH + H+ + 13-methyl-trans-tetra-dec-2-enoyl-ACP => NAD + 13-methyl-tetra-decanoyl-ACP  (cytosol)
   Genes: JCDIFE_08920

105. 10-methyl-3-oxo-undecanoyl-ACP:NADP+ oxidoreductase, EC 1.1.1.0
   NADPH + H+ + 10-methyl-3-oxo-undecanoyl-ACP <=> NADP + 10-methyl-3-hydroxy-undecanoyl-ACP  (cytosol)
   Genes: JCDIFE_06630

106. 5-methyl-3-oxo-hexanoyl-ACP:NADP+ oxidoreductase, EC 1.1.1.0
   NADPH + H+ + 5-methyl-3-oxo-hexanoyl-ACP <=> NADP + 5-methyl-3-hydroxy-hexanoyl-ACP  (cytosol)
   Genes: JCDIFE_06630

107. 5-methyl-3-hydroxy-hexanoyl-ACP hydro-lyase, EC 4.2.1.0
   5-methyl-3-hydroxy-hexanoyl-ACP <=> H2O + 5-methyl-trans-hex-2-enoyl-ACP  (cytosol)
   Genes: JCDIFE_09390

108. 5-methyl-trans-hex-2-enoyl-ACP:NAD+ oxidoreductase (A-specific), EC 1.3.1.0
   NADH + H+ + 5-methyl-trans-hex-2-enoyl-ACP => NAD + 5-methyl-hexanoyl-ACP  (cytosol)
   Genes: JCDIFE_08920

109. isoheptadecanoyl-lipoteichoic acid synthesis (n=24), linked, unsubstituted, EC 2.7.8.12
   24 CDPglycerol + Diglucosyl-1,2 diisoheptadecanoylglycerol <=> 24 CMP + 24 H+ + Isoheptadecanoyllipoteichoic acid (n=24), linked, unsubstituted  (cytosol)
   Genes: JCDIFE_05425

110. Undecaprenyl-diphospho-N-acetylmuramoyl-(N-acetylglucosamine)-, EC 6.3.1.2
   ATP + NH3 + Undecaprenyl-diphospho-N-acetylmuramoyl-(N-acetylglucosamine)-L-alanyl-D-glutamyl-L-lysyl-D-alanyl-D-alanine => ADP + Phosphate + H+ + Undecaprenyl-diphospho-N-acetylmuramoyl-(N-acetylglucosamine)-L-alanyl-D-glutaminyl-L-lysyl-D-alanyl-D-alanine  (cytosol)
   Genes: JCDIFE_12910

111. myo-Inositol-1-phosphate synthase
   Inositol 1-phosphate <=> D-glucose-6-phosphate  (cytosol)
   Genes: JCDIFE_19060

112. 10-methyl-trans-undec-2-enoyl-ACP:NAD+ oxidoreductase (A-specific), EC 1.3.1.0
   NADH + H+ + 10-methyl-trans-undec-2-enoyl-ACP => NAD + 10-methyl-undecanoyl-ACP  (cytosol)
   Genes: JCDIFE_08920

113. 6-methyl-trans-hept-2-enoyl-ACP:NAD+ oxidoreductase (A-specific), EC 1.3.1.0
   NADH + H+ + 6-methyl-trans-hept-2-enoyl-ACP => NAD + 6-methyl-heptanoyl-ACP  (cytosol)
   Genes: JCDIFE_08920

114. stearoyl-lipoteichoic acid synthesis (n=24), linked, unsubstituted, EC 2.7.8.12
   24 CDPglycerol + Diglucosyl-1,2 distearoylglycerol <=> 24 CMP + 24 H+ + Stearoyllipoteichoic acid (n=24), linked, unsubstituted  (cytosol)
   Genes: JCDIFE_05425

115. stearoyl-lipoteichoic acid synthesis (n=24), linked, N-acetylglucosamine substituted, EC 2.7.8.-
   24 UDP-N-acetylglucosamine + Stearoyllipoteichoic acid (n=24), linked, unsubstituted <=> 24 UDP + Stearoyllipoteichoic acid (n=24), linked, N-acetyl-D-glucosamine  (cytosol)
   Genes: JCDIFE_07565 or JCDIFE_12245 or JCDIFE_16025 or JCDIFE_18630

116. guanylate kinase (GMP:dATP)
   H+ + dATP + GMP <=> GDP + dADP  (cytosol)
   Genes: JCDIFE_10580

117. 3-hydroxyacyl-[acyl-carrier-protein] dehydratase (n-C12:1), EC 4.2.1.61
   (R)-3-hydroxy-cis-dodec-5-enoyl-[acyl-carrier protein] <=> H2O + trans-3-cis-5-dodecenoyl-[acyl-carrier protein]  (cytosol)
   Genes: JCDIFE_09390

118. murein D,D-carboxypeptidase (murein5p4p) (periplasm), EC 3.4.16.4
   H2O + two linked disacharide pentapeptide and tetrapeptide murein units (uncrosslinked, middle of chain) <=> D-Alanine + two linked disacharide tetrapeptide murein units (uncrosslinked, middle of chain)  (cytosol)
   Genes: JCDIFE_04175

119. UDP-N-acetylmuramoyl-L-alanyl-D-gamma-glutamyl-meso-2,6-diaminopimelate-D-alanine L,D-carboxypeptidase
   H2O + UDP-N-acetylmuramoyl-L-alanyl-D-gamma-glutamyl-meso-2,6-diaminopimelate-D-alanine <=> D-Alanine + UDP-N-acetylmuramoyl-L-alanyl-D-gamma-glutamyl-meso-2-6-diaminopimelate  (cytosol)
   Genes: JCDIFE_02870

120. murein D,D-carboxypeptidase (murein5px4p) (periplasm), EC 3.4.16.4
   H2O + two disacharide linked murein units, pentapeptide crosslinked tetrapeptide (A2pm->D-ala) (middle of chain) <=> D-Alanine + two disacharide linked murein units, tetrapeptide corsslinked tetrapeptide (A2pm->D-ala) (middle of chain)  (cytosol)
   Genes: JCDIFE_04175

121. murein D,D-endopeptidase (murein4px4p) (periplasm)
   H2O + two disacharide linked murein units, tetrapeptide corsslinked tetrapeptide (A2pm->D-ala) (middle of chain) <=> two linked disacharide tetrapeptide murein units (uncrosslinked, middle of chain)  (cytosol)
   Genes: JCDIFE_04175

122. alpha-N-arabinofuranosidase, EC 3.2.1.55
   2 H2O + Arabinan => 3 L-Arabinose  (cytosol)
   Genes: JCDIFE_18130

123. 7-methyl-3-oxo-octanoyl-ACP:NADP+ oxidoreductase, EC 1.1.1.0
   NADPH + H+ + 7-methyl-3-oxo-octanoyl-ACP <=> NADP + 7-methyl-3-hydroxy-octanoyl-ACP  (cytosol)
   Genes: JCDIFE_06630

124. 7-methyl-3-hydroxy-octanoyl-ACP hydro-lyase, EC 4.2.1.0
   7-methyl-3-hydroxy-octanoyl-ACP <=> H2O + 7-methyl-trans-oct-2-enoyl-ACP  (cytosol)
   Genes: JCDIFE_09390